SRR9206510.asm1 (Gibbons-Lab/2021_microbiome_course_data): Aromatic Compounds Degradation, Toluene Pathway
Organism: an organism or community that the file does not name
9 reactions and 1 gene.
The model file names no subsystems; reactions are grouped by the subsystem or pathway that their identifiers have in BiGG, VMH, KEGG or MetaCyc, so a group may be only a fragment of its pathway.

reaction | equation | compartment | EC | gene rule | PMID
PXMO: Toluene monooxygenase  pWW0 | H+ + NADH + O2 + P-methyltoluene → 4-methylbenzyl alcohol + H2O + NAD+ | cytosol | 1.14.13.- | - | -
4MBZALDH: Benzyl alcohol dehydrogenase | 4-methylbenzyl alcohol + NAD+ → P-methylbenzaldehyde + H+ + NADH | cytosol | 1.1.1.21, 1.1.1.90 | - | -
4MBZDH: Benzaldehyde dehydrogenase | P-methylbenzaldehyde + H2O + NAD+ → 2 H+ + NADH + P-toluate | cytosol | 1.2.1.28, 1.2.1.3, 1.2.1.7 | - | -
PTOLDOX: Benzoate 1 2 dioxygenase | H+ + NADH + O2 + P-toluate → Cis-1,2-Dihydroxy-4-methylcyclohexa-3,5-diene-1-carboxylate + NAD+ | cytosol | 1.14.12.-, 1.14.12.10 | - | -
DH4MCHCDH: 1 2 dihydrodihydroxybenzoate dehydrogenase | Cis-1,2-Dihydroxy-4-methylcyclohexa-3,5-diene-1-carboxylate + NAD+ → 4-Methylcatechol + CO2 + NADH | cytosol | 1.3.1.67 | - | -
4MCAT23DOX: Catechol 2 3 dioxygenase | 4-Methylcatechol + O2 → H+ + 2-Hydroxy-5-methyl-cis,cis-muconic semialdehyde | cytosol | 1.13.11.2 | - | -
HMSH2: 2 hydroxymuconic semi aldehyde  p xylene | H2O + 2-Hydroxy-5-methyl-cis,cis-muconic semialdehyde → 2-Hydroxy-cis-hex-2,4-dienoate + Formate + H+ | cytosol | 3.7.1.9 | - | -
OP4ENH2: 2 oxopent 4 enoate hydratase p xylene | 2-Hydroxy-cis-hex-2,4-dienoate + H2O → 4-Hydroxy-2-oxohexanoic acid | cytosol | 4.2.1.132, 4.2.1.80 | - | -
HOPNTAL2: 4-hydroxy-2-oxopentanoate aldolase(p-xylene) | 4-Hydroxy-2-oxohexanoic acid → Propanal + Pyruvate | cytosol | 4.1.2.n4, 4.1.3.39, 4.1.3.43 | k141_134_58 | -